Cardiolipin Biosynthesis CL(a-13:0/i-21:0/a-13:0/a-15:0)[rac] (SMP0580524)

Organism: Bos taurus
Category: Metabolite Pathway / Metabolic
Propagated by homology from SMP0481364

Description:
Cardiolipin (CL) is an important component of the inner mitochondrial membrane where it constitutes about 20% of the total lipid composition. It is essential for the optimal function of numerous enzymes that are involved in mitochondrial energy metabolism (Wikipedia). Cardiolipin biosynthesis occurs mainly in the mitochondria, but there also exists an alternative synthesis route for CDP-diacylglycerol that takes place in the endoplasmic reticulum. This second route may supplement this pathway. All membrane-localized enzymes are coloured dark green in the image. First, dihydroxyacetone phosphate (or glycerone phosphate) from glycolysis is used by the cytosolic enzyme glycerol-3-phosphate dehydrogenase [NAD(+)] to synthesize sn-glycerol 3-phosphate. Second, the mitochondrial outer membrane enzyme glycerol-3-phosphate acyltransferase esterifies an acyl-group to the sn-1 position of sn-glycerol 3-phosphate to form 1-acyl-sn-glycerol 3-phosphate (lysophosphatidic acid or LPA). Third, the enzyme 1-acyl-sn-glycerol-3-phosphate acyltransferase converts LPA into phosphatidic acid (PA or 1,2-diacyl-sn-glycerol 3-phosphate) by esterifying an acyl-group to the sn-2 position of the glycerol backbone. PA is then transferred to the inner mitochondrial membrane to continue cardiolipin synthesis. Fourth, magnesium-dependent phosphatidate cytidylyltransferase catalyzes the conversion of PA into CDP-diacylglycerol. Fifth, CDP-diacylglycerol--glycerol-3-phosphate 3-phosphatidyltransferase synthesizes phosphatidylglycerophosphate (PGP). Sixth, phosphatidylglycerophosphatase and protein-tyrosine phosphatase dephosphorylates PGP to form phosphatidylglycerol (PG). Last, cardiolipin synthase catalyzes the synthesis of cardiolipin by transferring a phosphatidyl group from a second CDP-diacylglycerol to PG. It requires a divalent metal cation cofactor.

Reactions among these elements:
1. Dihydroxyacetone phosphate + NADH => Glycerol 3-phosphate + NAD; catalysed by Glycerol-3-phosphate dehydrogenase [NAD(+)], cytoplasmic (GPD1)
2. Anteisotridecanoyl-CoA + Glycerol 3-phosphate => Coenzyme A + LysoPA(a-13:0/0:0); catalysed by Glycerol-3-phosphate acyltransferase
3. LysoPA(a-13:0/0:0) + Isoheneicosanoyl-CoA => PA(a-13:0/i-21:0) + Coenzyme A; catalysed by 1-Acyl-sn-glycerol-3-phosphate acyltransferase epsilon
4. Cytidine triphosphate + PA(a-13:0/i-21:0) => Pyrophosphate + CDP-DG(a-13:0/i-21:0); catalysed by Phosphatidate cytidylyltransferase 2
5. CDP-DG(a-13:0/i-21:0) + Glycerol 3-phosphate => PGP(a-13:0/i-21:0) + Cytidine monophosphate; catalysed by CDP-diacylglycerol--glycerol-3-phosphate 3-phosphatidyltransferase, mitochondrial

Proteins:
Glycerol-3-phosphate dehydrogenase [NAD(+)], cytoplasmic (GPD1, Q5EA88); Glycerol-3-phosphate dehydrogenase [NAD(+)], cytoplasmic (GPD1, Q2HJE6); Phosphatidate cytidylyltransferase 2 (CDS2, A0JNC1); CDP-diacylglycerol--glycerol-3-phosphate 3-phosphatidyltransferase, mitochondrial (PGS1, Q2KJ28); Glycerol-3-phosphate acyltransferase; 1-Acyl-sn-glycerol-3-phosphate acyltransferase epsilon; Phosphatidylglycerophosphatase and protein-tyrosine phosphatase 1; Cardiolipin synthase

Genes in the diagram:
GPAM, AGPAT4, PTPMT1, CRLS1

Metabolites:
Anteisotridecanoyl-CoA; CDP-DG(a-13:0/a-15:0); CDP-DG(a-13:0/i-21:0); Coenzyme A; Cytidine monophosphate; Cytidine triphosphate; Dihydroxyacetone phosphate; Glycerol 3-phosphate; Hydrogen Ion; Isoheneicosanoyl-CoA; LysoPA(a-13:0/0:0); NAD; NADH; PA(a-13:0/i-21:0); PG(16:0/16:0); PGP(a-13:0/i-21:0); Phosphate; Pyrophosphate; Water

References:
PMID 16305752, PMID 16276094, PMID 19393038